SRR9222231.asm1 (Gibbons-Lab/2021_microbiome_course_data): Alternate Carbon and Nitrogen source, Amines and Polyamines Metabolism
Organism: an organism or community that the file does not name
6 reactions and 2 genes.
The model file names no subsystems; reactions are grouped by the subsystem or pathway that their identifiers have in BiGG, VMH, KEGG or MetaCyc, so a group may be only a fragment of its pathway.

reaction | equation | compartment | EC | gene rule | PMID
CHOLSH: CHOLINE-SULFATASE-RXN | Choline sulfate + H2O → Choline + H+ + Sulfate | cytosol | 3.1.6.6 | k79_59_8 | -
CREAT: Creatinase | Creatine cytosol + H2O → Sarcosine + Urea | cytosol | - | k79_59_37 | -
CRNDH: Carnitine 3 dehydrogenase | L-Carnitine + NAD+ → 3 dehydrocarnitine + H+ + NADH | cytosol | - | - | -
OCOAT4: 3 oxoacid CoA transferase  Succinyl CoA dehydrocarnitine | 3 dehydrocarnitine + Succinyl-CoA → 3 dehydrocarnitine coenzyme A + Succinate | cytosol | - | - | -
GLYBACT1r: Glycine betaine CoA C acetyltransferase | CoA + 3 dehydrocarnitine coenzyme A ⇌ Acetyl-CoA + Glycine betaine coenzyme A | cytosol | - | - | -
GLYBCOAT: Glycine betaine CoA thioesterase | Glycine betaine coenzyme A + H2O → CoA + Glycine betaine + H+ | cytosol | - | - | -

Genes: k79_59_8, k79_59_37